AGORA2 Enterococcus faecalis F1: Methionine and cysteine metabolism
Organism: Enterococcus faecalis F1
12 reactions and 17 genes.

- S-Adenosyl-L-homocysteine + H2O ⇌ Adenine + S-Ribosyl-L-homocysteine in the cytosol. S-adenosylhomocysteine nucleosidase reversible (EC 3.2.2.9), encoded by WO1_RS15790 and WO1_RS15790.
- S-Ribosyl-L-homocysteine → 4,5-dihydroxy-2,3-pentanedione + L-homocysteine in the cytosol. S-ribosylhomocysteine cleavage enzyme (EC 4.4.1.21), encoded by WO1_RS09905.
- L-homocysteine + L-serine → L-cystathionine + H2O in the cytosol. Cystathionine Beta-Synthase (EC 4.2.1.22), encoded by 1169297.3.1552_5.peg or 1169297.3.376_8.peg.
- L-cystathionine + H2O → 2-Oxobutanoate + L-cysteine + Ammonium in the cytosol. Cystathionine G-Lyase (EC 4.4.1.1), encoded by WO1_RS05755.
- L-cysteine + H2O → Hydrogen sulfide + Ammonium + Pyruvate in the cytosol. Cysteine Desulfhydrase (EC 4.4.1.1), encoded by WO1_RS05755 or (WO1_RS18495 or WO1_RS16530).
- O-Acetyl-L-serine + Hydrogen sulfide → Acetate + L-cysteine + H+ in the cytosol. cysteine synthase (EC 2.5.1.47), encoded by 1169297.3.1552_5.peg or 1169297.3.376_8.peg.
- O-Acetyl-L-serine + Reduced thioredoxin + thiosulfate(2-) ⇌ Acetate + L-cysteine + H+ + Sulfite + Oxidized thioredoxin in the cytosol. cysteine synthase (Thiosulfate) (EC 2.5.1.47), encoded by WO1_RS11575.
- L-Methionine Sulfoxide + Reduced thioredoxin ⇌ H2O + L-methionine + Oxidized thioredoxin in the cytosol. L-methionine-S-oxide reductase, reversible (EC 1.8.4.13, 1.8.4.14), encoded by WO1_RS12060.
- ATP + H2O + L-methionine → S-Adenosyl-L-methionine + phosphate + Diphosphate in the cytosol. Methionine Adenosyltransferase (EC 2.5.1.6), encoded by WO1_RS07560.
- L-cystathionine + H2O → L-homocysteine + Ammonium + Pyruvate in the cytosol. cystathionine b-lyase (EC 4.4.1.8), encoded by 1169297.3.2932_18.peg.
- Acetyl-CoA + L-serine → O-Acetyl-L-serine + CoA in the cytosol. Serine acetyltransferase (EC 2.3.1.30), encoded by 1169297.3.1168_3.peg or 1169297.3.86_1.peg.
- L-serine → Ammonium + Pyruvate in the cytosol. L-Serine Ammonia-Lyase Ec:4.3.1.17, encoded by (WO1_RS15910 or WO1_RS04265) and (WO1_RS04260 or WO1_RS15905).